Glycerolipid metabolism in Saccharomyces cerevisiae S288C (part 2 of 3)
Subsystem of The Consensus Genome-Scale Metabolic Model of Yeast (hongzhonglu/AlphaGEM), a genome-scale metabolic model of Saccharomyces cerevisiae S288C. It holds 365 reactions and 30 genes.

reaction | equation | compartment | EC | gene rule | PMID
r_2967: PC (1-18:1, 2-16:1) diacylglycerol (1-18:0, 2-16:1) acyltransferase, ER membrane | diglyceride (1-18:0, 2-16:1) + phosphatidylcholine (1-18:1, 2-16:1) <=> triglyceride (1-18:0, 2-16:1, 3-16:1) + 1-acylglycerophosphocholine (18:1) | endoplasmic reticulum membrane | 2.3.1.158 | LRO1 | 22345606
r_2971: PC (1-18:1, 2-18:1) diacylglycerol (1-18:0, 2-16:1) acyltransferase, ER membrane | diglyceride (1-18:0, 2-16:1) + phosphatidylcholine (1-18:1, 2-18:1) <=> triglyceride (1-18:0, 2-16:1, 3-18:1) + 1-acylglycerophosphocholine (18:1) | endoplasmic reticulum membrane | 2.3.1.158 | LRO1 | 22345606
r_2975: PC (1-18:1, 2-16:1) diacylglycerol (1-18:1, 2-16:1) acyltransferase, ER membrane | diglyceride (1-18:1, 2-16:1) + phosphatidylcholine (1-18:1, 2-16:1) <=> triglyceride (1-18:1, 2-16:1, 3-16:1) + 1-acylglycerophosphocholine (18:1) | endoplasmic reticulum membrane | 2.3.1.158 | LRO1 | 22345606
r_2979: PC (1-18:1, 2-18:1) diacylglycerol (1-18:1, 2-16:1) acyltransferase, ER membrane | diglyceride (1-18:1, 2-16:1) + phosphatidylcholine (1-18:1, 2-18:1) <=> triglyceride (1-18:1, 2-16:1, 3-18:1) + 1-acylglycerophosphocholine (18:1) | endoplasmic reticulum membrane | 2.3.1.158 | LRO1 | 22345606
r_2983: PC (1-18:1, 2-16:1) diacylglycerol (1-16:0, 2-18:1) acyltransferase, ER membrane | diglyceride (1-16:0, 2-18:1) + phosphatidylcholine (1-18:1, 2-16:1) <=> triglyceride (1-16:0, 2-18:1, 3-16:1) + 1-acylglycerophosphocholine (18:1) | endoplasmic reticulum membrane | 2.3.1.158 | LRO1 | 22345606
r_2987: PC (1-18:1, 2-18:1) diacylglycerol (1-16:0, 2-18:1) acyltransferase, ER membrane | diglyceride (1-16:0, 2-18:1) + phosphatidylcholine (1-18:1, 2-18:1) <=> triglyceride (1-16:0, 2-18:1, 3-18:1) + 1-acylglycerophosphocholine (18:1) | endoplasmic reticulum membrane | 2.3.1.158 | LRO1 | 22345606
r_2991: PC (1-18:1, 2-16:1) diacylglycerol (1-16:1, 2-18:1) acyltransferase, ER membrane | diglyceride (1-16:1, 2-18:1) + phosphatidylcholine (1-18:1, 2-16:1) <=> triglyceride (1-16:1, 2-18:1, 3-16:1) + 1-acylglycerophosphocholine (18:1) | endoplasmic reticulum membrane | 2.3.1.158 | LRO1 | 22345606
r_2995: PC (1-18:1, 2-18:1) diacylglycerol (1-16:1, 2-18:1) acyltransferase, ER membrane | diglyceride (1-16:1, 2-18:1) + phosphatidylcholine (1-18:1, 2-18:1) <=> triglyceride (1-16:1, 2-18:1, 3-18:1) + 1-acylglycerophosphocholine (18:1) | endoplasmic reticulum membrane | 2.3.1.158 | LRO1 | 22345606
r_2999: PC (1-18:1, 2-16:1) diacylglycerol (1-18:0, 2-18:1) acyltransferase, ER membrane | diglyceride (1-18:0, 2-18:1) + phosphatidylcholine (1-18:1, 2-16:1) <=> triglyceride (1-18:0, 2-18:1, 3-16:1) + 1-acylglycerophosphocholine (18:1) | endoplasmic reticulum membrane | 2.3.1.158 | LRO1 | 22345606
r_3003: PC (1-18:1, 2-18:1) diacylglycerol (1-18:0, 2-18:1) acyltransferase, ER membrane | diglyceride (1-18:0, 2-18:1) + phosphatidylcholine (1-18:1, 2-18:1) <=> triglyceride (1-18:0, 2-18:1, 3-18:1) + 1-acylglycerophosphocholine (18:1) | endoplasmic reticulum membrane | 2.3.1.158 | LRO1 | 22345606
r_3007: PC (1-18:1, 2-16:1) diacylglycerol (1-18:1, 2-18:1) acyltransferase, ER membrane | diglyceride (1-18:1, 2-18:1) + phosphatidylcholine (1-18:1, 2-16:1) <=> triglyceride (1-18:1, 2-18:1, 3-16:1) + 1-acylglycerophosphocholine (18:1) | endoplasmic reticulum membrane | 2.3.1.158 | LRO1 | 22345606
r_2936: PE (1-16:0, 2-18:1) diacylglycerol (1-18:0, 2-18:1) acyltransferase, ER membrane | diglyceride (1-18:0, 2-18:1) + phosphatidylethanolamine (1-16:0, 2-18:1) <=> triglyceride (1-18:0, 2-18:1, 3-18:1) + 1-acylglycerophosphoethanolamine (16:0) | endoplasmic reticulum membrane | 2.3.1.158 | LRO1 | 22345606
r_2896: PE (1-16:0, 2-18:1) diacylglycerol (1-16:1, 2-16:1) acyltransferase, ER membrane | diglyceride (1-16:1, 2-16:1) + phosphatidylethanolamine (1-16:0, 2-18:1) <=> triglyceride (1-16:1, 2-16:1, 3-18:1) + 1-acylglycerophosphoethanolamine (16:0) | endoplasmic reticulum membrane | 2.3.1.158 | LRO1 | 22345606
r_2897: PE (1-16:1, 2-18:1) diacylglycerol (1-16:1, 2-16:1) acyltransferase, ER membrane | diglyceride (1-16:1, 2-16:1) + phosphatidylethanolamine (1-16:1, 2-18:1) <=> triglyceride (1-16:1, 2-16:1, 3-18:1) + 1-acylglycerophosphoethanolamine (16:1) | endoplasmic reticulum membrane | 2.3.1.158 | LRO1 | 22345606
r_2889: PE (1-16:1, 2-18:1) diacylglycerol (1-16:0, 2-16:1) acyltransferase, ER membrane | diglyceride (1-16:0, 2-16:1) + phosphatidylethanolamine (1-16:1, 2-18:1) <=> triglyceride (1-16:0, 2-16:1, 3-18:1) + 1-acylglycerophosphoethanolamine (16:1) | endoplasmic reticulum membrane | 2.3.1.158 | LRO1 | 22345606
r_2901: PE (1-16:1, 2-16:1) diacylglycerol (1-18:0, 2-16:1) acyltransferase, ER membrane | diglyceride (1-18:0, 2-16:1) + phosphatidylethanolamine (1-16:1, 2-16:1) <=> triglyceride (1-18:0, 2-16:1, 3-16:1) + 1-acylglycerophosphoethanolamine (16:1) | endoplasmic reticulum membrane | 2.3.1.158 | LRO1 | 22345606
r_2900: PE (1-16:0, 2-16:1) diacylglycerol (1-18:0, 2-16:1) acyltransferase, ER membrane | diglyceride (1-18:0, 2-16:1) + phosphatidylethanolamine (1-16:0, 2-16:1) <=> triglyceride (1-18:0, 2-16:1, 3-16:1) + 1-acylglycerophosphoethanolamine (16:0) | endoplasmic reticulum membrane | 2.3.1.158 | LRO1 | 22345606
r_2904: PE (1-16:0, 2-18:1) diacylglycerol (1-18:0, 2-16:1) acyltransferase, ER membrane | diglyceride (1-18:0, 2-16:1) + phosphatidylethanolamine (1-16:0, 2-18:1) <=> triglyceride (1-18:0, 2-16:1, 3-18:1) + 1-acylglycerophosphoethanolamine (16:0) | endoplasmic reticulum membrane | 2.3.1.158 | LRO1 | 22345606
r_2908: PE (1-16:0, 2-16:1) diacylglycerol (1-18:1, 2-16:1) acyltransferase, ER membrane | diglyceride (1-18:1, 2-16:1) + phosphatidylethanolamine (1-16:0, 2-16:1) <=> triglyceride (1-18:1, 2-16:1, 3-16:1) + 1-acylglycerophosphoethanolamine (16:0) | endoplasmic reticulum membrane | 2.3.1.158 | LRO1 | 22345606
r_2912: PE (1-16:0, 2-18:1) diacylglycerol (1-18:1, 2-16:1) acyltransferase, ER membrane | diglyceride (1-18:1, 2-16:1) + phosphatidylethanolamine (1-16:0, 2-18:1) <=> triglyceride (1-18:1, 2-16:1, 3-18:1) + 1-acylglycerophosphoethanolamine (16:0) | endoplasmic reticulum membrane | 2.3.1.158 | LRO1 | 22345606
r_2913: PE (1-16:1, 2-18:1) diacylglycerol (1-18:1, 2-16:1) acyltransferase, ER membrane | diglyceride (1-18:1, 2-16:1) + phosphatidylethanolamine (1-16:1, 2-18:1) <=> triglyceride (1-18:1, 2-16:1, 3-18:1) + 1-acylglycerophosphoethanolamine (16:1) | endoplasmic reticulum membrane | 2.3.1.158 | LRO1 | 22345606
r_2905: PE (1-16:1, 2-18:1) diacylglycerol (1-18:0, 2-16:1) acyltransferase, ER membrane | diglyceride (1-18:0, 2-16:1) + phosphatidylethanolamine (1-16:1, 2-18:1) <=> triglyceride (1-18:0, 2-16:1, 3-18:1) + 1-acylglycerophosphoethanolamine (16:1) | endoplasmic reticulum membrane | 2.3.1.158 | LRO1 | 22345606
r_2909: PE (1-16:1, 2-16:1) diacylglycerol (1-18:1, 2-16:1) acyltransferase, ER membrane | diglyceride (1-18:1, 2-16:1) + phosphatidylethanolamine (1-16:1, 2-16:1) <=> triglyceride (1-18:1, 2-16:1, 3-16:1) + 1-acylglycerophosphoethanolamine (16:1) | endoplasmic reticulum membrane | 2.3.1.158 | LRO1 | 22345606
r_2917: PE (1-16:1, 2-16:1) diacylglycerol (1-16:0, 2-18:1) acyltransferase, ER membrane | diglyceride (1-16:0, 2-18:1) + phosphatidylethanolamine (1-16:1, 2-16:1) <=> triglyceride (1-16:0, 2-18:1, 3-16:1) + 1-acylglycerophosphoethanolamine (16:1) | endoplasmic reticulum membrane | 2.3.1.158 | LRO1 | 22345606
r_2916: PE (1-16:0, 2-16:1) diacylglycerol (1-16:0, 2-18:1) acyltransferase, ER membrane | diglyceride (1-16:0, 2-18:1) + phosphatidylethanolamine (1-16:0, 2-16:1) <=> triglyceride (1-16:0, 2-18:1, 3-16:1) + 1-acylglycerophosphoethanolamine (16:0) | endoplasmic reticulum membrane | 2.3.1.158 | LRO1 | 22345606
r_2920: PE (1-16:0, 2-18:1) diacylglycerol (1-16:0, 2-18:1) acyltransferase, ER membrane | diglyceride (1-16:0, 2-18:1) + phosphatidylethanolamine (1-16:0, 2-18:1) <=> triglyceride (1-16:0, 2-18:1, 3-18:1) + 1-acylglycerophosphoethanolamine (16:0) | endoplasmic reticulum membrane | 2.3.1.158 | LRO1 | 22345606
r_2924: PE (1-16:0, 2-16:1) diacylglycerol (1-16:1, 2-18:1) acyltransferase, ER membrane | diglyceride (1-16:1, 2-18:1) + phosphatidylethanolamine (1-16:0, 2-16:1) <=> triglyceride (1-16:1, 2-18:1, 3-16:1) + 1-acylglycerophosphoethanolamine (16:0) | endoplasmic reticulum membrane | 2.3.1.158 | LRO1 | 22345606
r_2928: PE (1-16:0, 2-18:1) diacylglycerol (1-16:1, 2-18:1) acyltransferase, ER membrane | diglyceride (1-16:1, 2-18:1) + phosphatidylethanolamine (1-16:0, 2-18:1) <=> triglyceride (1-16:1, 2-18:1, 3-18:1) + 1-acylglycerophosphoethanolamine (16:0) | endoplasmic reticulum membrane | 2.3.1.158 | LRO1 | 22345606
r_2929: PE (1-16:1, 2-18:1) diacylglycerol (1-16:1, 2-18:1) acyltransferase, ER membrane | diglyceride (1-16:1, 2-18:1) + phosphatidylethanolamine (1-16:1, 2-18:1) <=> triglyceride (1-16:1, 2-18:1, 3-18:1) + 1-acylglycerophosphoethanolamine (16:1) | endoplasmic reticulum membrane | 2.3.1.158 | LRO1 | 22345606
r_2921: PE (1-16:1, 2-18:1) diacylglycerol (1-16:0, 2-18:1) acyltransferase, ER membrane | diglyceride (1-16:0, 2-18:1) + phosphatidylethanolamine (1-16:1, 2-18:1) <=> triglyceride (1-16:0, 2-18:1, 3-18:1) + 1-acylglycerophosphoethanolamine (16:1) | endoplasmic reticulum membrane | 2.3.1.158 | LRO1 | 22345606
r_2925: PE (1-16:1, 2-16:1) diacylglycerol (1-16:1, 2-18:1) acyltransferase, ER membrane | diglyceride (1-16:1, 2-18:1) + phosphatidylethanolamine (1-16:1, 2-16:1) <=> triglyceride (1-16:1, 2-18:1, 3-16:1) + 1-acylglycerophosphoethanolamine (16:1) | endoplasmic reticulum membrane | 2.3.1.158 | LRO1 | 22345606
r_2933: PE (1-16:1, 2-16:1) diacylglycerol (1-18:0, 2-18:1) acyltransferase, ER membrane | diglyceride (1-18:0, 2-18:1) + phosphatidylethanolamine (1-16:1, 2-16:1) <=> triglyceride (1-18:0, 2-18:1, 3-16:1) + 1-acylglycerophosphoethanolamine (16:1) | endoplasmic reticulum membrane | 2.3.1.158 | LRO1 | 22345606
r_2932: PE (1-16:0, 2-16:1) diacylglycerol (1-18:0, 2-18:1) acyltransferase, ER membrane | diglyceride (1-18:0, 2-18:1) + phosphatidylethanolamine (1-16:0, 2-16:1) <=> triglyceride (1-18:0, 2-18:1, 3-16:1) + 1-acylglycerophosphoethanolamine (16:0) | endoplasmic reticulum membrane | 2.3.1.158 | LRO1 | 22345606
r_2937: PE (1-16:1, 2-18:1) diacylglycerol (1-18:0, 2-18:1) acyltransferase, ER membrane | diglyceride (1-18:0, 2-18:1) + phosphatidylethanolamine (1-16:1, 2-18:1) <=> triglyceride (1-18:0, 2-18:1, 3-18:1) + 1-acylglycerophosphoethanolamine (16:1) | endoplasmic reticulum membrane | 2.3.1.158 | LRO1 | 22345606
r_2384: diacylglycerol acyltransferase (1-16:0, 2-16:1, 3-18:0), ER membrane | stearoyl-CoA + diglyceride (1-16:0, 2-16:1) => CoA + triglyceride (1-16:0, 2-16:1, 3-18:0) | endoplasmic reticulum membrane | 2.3.1.20, 2.3.1.22, 2.3.1.26 | ARE1 or ARE2 or DGA1 | 22345606
r_2392: diacylglycerol acyltransferase (1-16:0, 2-16:1, 3-18:1), ER membrane | oleoyl-CoA + diglyceride (1-16:0, 2-16:1) => CoA + triglyceride (1-16:0, 2-16:1, 3-18:1) | endoplasmic reticulum membrane | 2.3.1.20, 2.3.1.22, 2.3.1.26 | ARE1 or ARE2 or DGA1 | 22345606
r_2333: 1-acyl-sn-glycerol-3-phosphate acyltransferase (1-16:0, 2-18:1), ER membrane | oleoyl-CoA + 1-acyl-sn-glycerol 3-phosphate (16:0) => CoA + phosphatidate (1-16:0, 2-18:1) | endoplasmic reticulum membrane | 2.3.1.23, 2.3.1.51 | SLC1 or ALE1 | 22345606
r_2345: PA phosphatase (1-16:0, 2-18:1), ER membrane | H2O + phosphatidate (1-16:0, 2-18:1) => 2 H+ + phosphate + diglyceride (1-16:0, 2-18:1) | endoplasmic reticulum membrane | 3.1.3.4 | PAH1 | 22345606
r_2369: diacylglycerol acyltransferase (1-16:0, 2-18:1, 3-16:0), ER membrane | palmitoyl-CoA + diglyceride (1-16:0, 2-18:1) => CoA + triglyceride (1-16:0, 2-18:1, 3-16:0) | endoplasmic reticulum membrane | 2.3.1.20, 2.3.1.22, 2.3.1.26 | ARE1 or ARE2 or DGA1 | 22345606
r_2377: diacylglycerol acyltransferase (1-16:0, 2-18:1, 3-16:1), ER membrane | palmitoleoyl-CoA(4-) + diglyceride (1-16:0, 2-18:1) => CoA + triglyceride (1-16:0, 2-18:1, 3-16:1) | endoplasmic reticulum membrane | 2.3.1.20, 2.3.1.22, 2.3.1.26 | ARE1 or ARE2 or DGA1 | 22345606
r_2385: diacylglycerol acyltransferase (1-16:0, 2-18:1, 3-18:0), ER membrane | stearoyl-CoA + diglyceride (1-16:0, 2-18:1) => CoA + triglyceride (1-16:0, 2-18:1, 3-18:0) | endoplasmic reticulum membrane | 2.3.1.20, 2.3.1.22, 2.3.1.26 | ARE1 or ARE2 or DGA1 | 22345606
r_2393: diacylglycerol acyltransferase (1-16:0, 2-18:1, 3-18:1), ER membrane | oleoyl-CoA + diglyceride (1-16:0, 2-18:1) => CoA + triglyceride (1-16:0, 2-18:1, 3-18:1) | endoplasmic reticulum membrane | 2.3.1.20, 2.3.1.22, 2.3.1.26 | ARE1 or ARE2 or DGA1 | 22345606
r_2309: glycerol-3-phosphate acyltransferase (16:1), ER membrane | 2 H+ + palmitoleoyl-CoA(4-) + glycerol 3-phosphate => CoA + 1-acyl-sn-glycerol 3-phosphate (16:1) | endoplasmic reticulum membrane | 2.3.1.15, 2.3.1.42 | SCT1 or GPT2 | 22345606
r_2334: 1-acyl-sn-glycerol-3-phosphate acyltransferase (1-16:1, 2-16:1), ER membrane | palmitoleoyl-CoA(4-) + 1-acyl-sn-glycerol 3-phosphate (16:1) => CoA + phosphatidate (1-16:1, 2-16:1) | endoplasmic reticulum membrane | 2.3.1.23, 2.3.1.51 | ALE1 | 22345606
r_2346: PA phosphatase (1-16:1, 2-16:1), ER membrane | H2O + phosphatidate (1-16:1, 2-16:1) => 2 H+ + phosphate + diglyceride (1-16:1, 2-16:1) | endoplasmic reticulum membrane | 3.1.3.4 | PAH1 | 22345606
r_2370: diacylglycerol acyltransferase (1-16:1, 2-16:1, 3-16:0), ER membrane | palmitoyl-CoA + diglyceride (1-16:1, 2-16:1) => CoA + triglyceride (1-16:1, 2-16:1, 3-16:0) | endoplasmic reticulum membrane | 2.3.1.20, 2.3.1.22, 2.3.1.26 | ARE1 or ARE2 or DGA1 | 22345606
r_2378: diacylglycerol acyltransferase (1-16:1, 2-16:1, 3-16:1), ER membrane | palmitoleoyl-CoA(4-) + diglyceride (1-16:1, 2-16:1) => CoA + triglyceride (1-16:1, 2-16:1, 3-16:1) | endoplasmic reticulum membrane | 2.3.1.20, 2.3.1.22, 2.3.1.26 | ARE1 or ARE2 or DGA1 | 22345606
r_2386: diacylglycerol acyltransferase (1-16:1, 2-16:1, 3-18:0), ER membrane | stearoyl-CoA + diglyceride (1-16:1, 2-16:1) => CoA + triglyceride (1-16:1, 2-16:1, 3-18:0) | endoplasmic reticulum membrane | 2.3.1.20, 2.3.1.22, 2.3.1.26 | ARE1 or ARE2 or DGA1 | 22345606
r_2394: diacylglycerol acyltransferase (1-16:1, 2-16:1, 3-18:1), ER membrane | oleoyl-CoA + diglyceride (1-16:1, 2-16:1) => CoA + triglyceride (1-16:1, 2-16:1, 3-18:1) | endoplasmic reticulum membrane | 2.3.1.20, 2.3.1.22, 2.3.1.26 | ARE1 or ARE2 or DGA1 | 22345606
r_2335: 1-acyl-sn-glycerol-3-phosphate acyltransferase (1-16:1, 2-18:1), ER membrane | oleoyl-CoA + 1-acyl-sn-glycerol 3-phosphate (16:1) => CoA + phosphatidate (1-16:1, 2-18:1) | endoplasmic reticulum membrane | 2.3.1.23, 2.3.1.51 | SLC1 or ALE1 | 22345606
r_2347: PA phosphatase (1-16:1, 2-18:1), ER membrane | H2O + phosphatidate (1-16:1, 2-18:1) => 2 H+ + phosphate + diglyceride (1-16:1, 2-18:1) | endoplasmic reticulum membrane | 3.1.3.4 | PAH1 | 22345606
r_2371: diacylglycerol acyltransferase (1-16:1, 2-18:1, 3-16:0), ER membrane | palmitoyl-CoA + diglyceride (1-16:1, 2-18:1) => CoA + triglyceride (1-16:1, 2-18:1, 3-16:0) | endoplasmic reticulum membrane | 2.3.1.20, 2.3.1.22, 2.3.1.26 | ARE1 or ARE2 or DGA1 | 22345606
r_2379: diacylglycerol acyltransferase (1-16:1, 2-18:1, 3-16:1), ER membrane | palmitoleoyl-CoA(4-) + diglyceride (1-16:1, 2-18:1) => CoA + triglyceride (1-16:1, 2-18:1, 3-16:1) | endoplasmic reticulum membrane | 2.3.1.20, 2.3.1.22, 2.3.1.26 | ARE1 or ARE2 or DGA1 | 22345606
r_2387: diacylglycerol acyltransferase (1-16:1, 2-18:1, 3-18:0), ER membrane | stearoyl-CoA + diglyceride (1-16:1, 2-18:1) => CoA + triglyceride (1-16:1, 2-18:1, 3-18:0) | endoplasmic reticulum membrane | 2.3.1.20, 2.3.1.22, 2.3.1.26 | ARE1 or ARE2 or DGA1 | 22345606
r_2395: diacylglycerol acyltransferase (1-16:1, 2-18:1, 3-18:1), ER membrane | oleoyl-CoA + diglyceride (1-16:1, 2-18:1) => CoA + triglyceride (1-16:1, 2-18:1, 3-18:1) | endoplasmic reticulum membrane | 2.3.1.20, 2.3.1.22, 2.3.1.26 | ARE1 or ARE2 or DGA1 | 22345606
r_2310: glycerol-3-phosphate acyltransferase (18:0), ER membrane | 2 H+ + stearoyl-CoA + glycerol 3-phosphate => CoA + 1-acyl-sn-glycerol 3-phosphate (18:0) | endoplasmic reticulum membrane | 2.3.1.15, 2.3.1.42 | GPT2 | 22345606
r_2336: 1-acyl-sn-glycerol-3-phosphate acyltransferase (1-18:0, 2-16:1), ER membrane | palmitoleoyl-CoA(4-) + 1-acyl-sn-glycerol 3-phosphate (18:0) => CoA + phosphatidate (1-18:0, 2-16:1) | endoplasmic reticulum membrane | 2.3.1.23, 2.3.1.51 | ALE1 | 22345606
r_2348: PA phosphatase (1-18:0, 2-16:1), ER membrane | H2O + phosphatidate (1-18:0, 2-16:1) => 2 H+ + phosphate + diglyceride (1-18:0, 2-16:1) | endoplasmic reticulum membrane | 3.1.3.4 | PAH1 | 22345606
r_2372: diacylglycerol acyltransferase (1-18:0, 2-16:1, 3-16:0), ER membrane | palmitoyl-CoA + diglyceride (1-18:0, 2-16:1) => CoA + triglyceride (1-18:0, 2-16:1, 3-16:0) | endoplasmic reticulum membrane | 2.3.1.20, 2.3.1.22, 2.3.1.26 | ARE1 or ARE2 or DGA1 | 22345606
r_2380: diacylglycerol acyltransferase (1-18:0, 2-16:1, 3-16:1), ER membrane | palmitoleoyl-CoA(4-) + diglyceride (1-18:0, 2-16:1) => CoA + triglyceride (1-18:0, 2-16:1, 3-16:1) | endoplasmic reticulum membrane | 2.3.1.20, 2.3.1.22, 2.3.1.26 | ARE1 or ARE2 or DGA1 | 22345606
r_2388: diacylglycerol acyltransferase (1-18:0, 2-16:1, 3-18:0), ER membrane | stearoyl-CoA + diglyceride (1-18:0, 2-16:1) => CoA + triglyceride (1-18:0, 2-16:1, 3-18:0) | endoplasmic reticulum membrane | 2.3.1.20, 2.3.1.22, 2.3.1.26 | ARE1 or ARE2 or DGA1 | 22345606
r_2396: diacylglycerol acyltransferase (1-18:0, 2-16:1, 3-18:1), ER membrane | oleoyl-CoA + diglyceride (1-18:0, 2-16:1) => CoA + triglyceride (1-18:0, 2-16:1, 3-18:1) | endoplasmic reticulum membrane | 2.3.1.20, 2.3.1.22, 2.3.1.26 | ARE1 or ARE2 or DGA1 | 22345606
r_2337: 1-acyl-sn-glycerol-3-phosphate acyltransferase (1-18:0, 2-18:1), ER membrane | oleoyl-CoA + 1-acyl-sn-glycerol 3-phosphate (18:0) => CoA + phosphatidate (1-18:0, 2-18:1) | endoplasmic reticulum membrane | 2.3.1.23, 2.3.1.51 | SLC1 or ALE1 | 22345606
r_2349: PA phosphatase (1-18:0, 2-18:1), ER membrane | H2O + phosphatidate (1-18:0, 2-18:1) => 2 H+ + phosphate + diglyceride (1-18:0, 2-18:1) | endoplasmic reticulum membrane | 3.1.3.4 | PAH1 | 22345606
r_2373: diacylglycerol acyltransferase (1-18:0, 2-18:1, 3-16:0), ER membrane | palmitoyl-CoA + diglyceride (1-18:0, 2-18:1) => CoA + triglyceride (1-18:0, 2-18:1, 3-16:0) | endoplasmic reticulum membrane | 2.3.1.20, 2.3.1.22, 2.3.1.26 | ARE1 or ARE2 or DGA1 | 22345606
r_2381: diacylglycerol acyltransferase (1-18:0, 2-18:1, 3-16:1), ER membrane | palmitoleoyl-CoA(4-) + diglyceride (1-18:0, 2-18:1) => CoA + triglyceride (1-18:0, 2-18:1, 3-16:1) | endoplasmic reticulum membrane | 2.3.1.20, 2.3.1.22, 2.3.1.26 | ARE1 or ARE2 or DGA1 | 22345606
r_2389: diacylglycerol acyltransferase (1-18:0, 2-18:1, 3-18:0), ER membrane | stearoyl-CoA + diglyceride (1-18:0, 2-18:1) => CoA + triglyceride (1-18:0, 2-18:1, 3-18:0) | endoplasmic reticulum membrane | 2.3.1.20, 2.3.1.22, 2.3.1.26 | ARE1 or ARE2 or DGA1 | 22345606
r_2397: diacylglycerol acyltransferase (1-18:0, 2-18:1, 3-18:1), ER membrane | oleoyl-CoA + diglyceride (1-18:0, 2-18:1) => CoA + triglyceride (1-18:0, 2-18:1, 3-18:1) | endoplasmic reticulum membrane | 2.3.1.20, 2.3.1.22, 2.3.1.26 | ARE1 or ARE2 or DGA1 | 22345606
r_2311: glycerol-3-phosphate acyltransferase (18:1), ER membrane | 2 H+ + oleoyl-CoA + glycerol 3-phosphate => CoA + 1-acyl-sn-glycerol 3-phosphate (18:1) | endoplasmic reticulum membrane | 2.3.1.15, 2.3.1.42 | GPT2 | 22345606
r_2338: 1-acyl-sn-glycerol-3-phosphate acyltransferase (1-18:1, 2-16:1), ER membrane | palmitoleoyl-CoA(4-) + 1-acyl-sn-glycerol 3-phosphate (18:1) => CoA + phosphatidate (1-18:1, 2-16:1) | endoplasmic reticulum membrane | 2.3.1.23, 2.3.1.51 | ALE1 | 22345606
r_2350: PA phosphatase (1-18:1, 2-16:1), ER membrane | H2O + phosphatidate (1-18:1, 2-16:1) => 2 H+ + phosphate + diglyceride (1-18:1, 2-16:1) | endoplasmic reticulum membrane | 3.1.3.4 | PAH1 | 22345606
r_2374: diacylglycerol acyltransferase (1-18:1, 2-16:1, 3-16:0), ER membrane | palmitoyl-CoA + diglyceride (1-18:1, 2-16:1) => CoA + triglyceride (1-18:1, 2-16:1, 3-16:0) | endoplasmic reticulum membrane | 2.3.1.20, 2.3.1.22, 2.3.1.26 | ARE1 or ARE2 or DGA1 | 22345606
r_2382: diacylglycerol acyltransferase (1-18:1, 2-16:1, 3-16:1), ER membrane | palmitoleoyl-CoA(4-) + diglyceride (1-18:1, 2-16:1) => CoA + triglyceride (1-18:1, 2-16:1, 3-16:1) | endoplasmic reticulum membrane | 2.3.1.20, 2.3.1.22, 2.3.1.26 | ARE1 or ARE2 or DGA1 | 22345606
r_2390: diacylglycerol acyltransferase (1-18:1, 2-16:1, 3-18:0), ER membrane | stearoyl-CoA + diglyceride (1-18:1, 2-16:1) => CoA + triglyceride (1-18:1, 2-16:1, 3-18:0) | endoplasmic reticulum membrane | 2.3.1.20, 2.3.1.22, 2.3.1.26 | ARE1 or ARE2 or DGA1 | 22345606
r_2398: diacylglycerol acyltransferase (1-18:1, 2-16:1, 3-18:1), ER membrane | oleoyl-CoA + diglyceride (1-18:1, 2-16:1) => CoA + triglyceride (1-18:1, 2-16:1, 3-18:1) | endoplasmic reticulum membrane | 2.3.1.20, 2.3.1.22, 2.3.1.26 | ARE1 or ARE2 or DGA1 | 22345606
r_2339: 1-acyl-sn-glycerol-3-phosphate acyltransferase (1-18:1, 2-18:1), ER membrane | oleoyl-CoA + 1-acyl-sn-glycerol 3-phosphate (18:1) => CoA + phosphatidate (1-18:1, 2-18:1) | endoplasmic reticulum membrane | 2.3.1.23, 2.3.1.51 | SLC1 or ALE1 | 22345606
r_2351: PA phosphatase (1-18:1, 2-18:1), ER membrane | H2O + phosphatidate (1-18:1, 2-18:1) => 2 H+ + phosphate + diglyceride (1-18:1, 2-18:1) | endoplasmic reticulum membrane | 3.1.3.4 | PAH1 | 22345606
r_2375: diacylglycerol acyltransferase (1-18:1, 2-18:1, 3-16:0), ER membrane | palmitoyl-CoA + diglyceride (1-18:1, 2-18:1) => CoA + triglyceride (1-18:1, 2-18:1, 3-16:0) | endoplasmic reticulum membrane | 2.3.1.20, 2.3.1.22, 2.3.1.26 | ARE1 or ARE2 or DGA1 | 22345606
r_2383: diacylglycerol acyltransferase (1-18:1, 2-18:1, 3-16:1), ER membrane | palmitoleoyl-CoA(4-) + diglyceride (1-18:1, 2-18:1) => CoA + triglyceride (1-18:1, 2-18:1, 3-16:1) | endoplasmic reticulum membrane | 2.3.1.20, 2.3.1.22, 2.3.1.26 | ARE1 or ARE2 or DGA1 | 22345606
r_2391: diacylglycerol acyltransferase (1-18:1, 2-18:1, 3-18:0), ER membrane | stearoyl-CoA + diglyceride (1-18:1, 2-18:1) => CoA + triglyceride (1-18:1, 2-18:1, 3-18:0) | endoplasmic reticulum membrane | 2.3.1.20, 2.3.1.22, 2.3.1.26 | ARE1 or ARE2 or DGA1 | 22345606
r_2399: diacylglycerol acyltransferase (1-18:1, 2-18:1, 3-18:1), ER membrane | oleoyl-CoA + diglyceride (1-18:1, 2-18:1) => CoA + triglyceride (1-18:1, 2-18:1, 3-18:1) | endoplasmic reticulum membrane | 2.3.1.20, 2.3.1.22, 2.3.1.26 | ARE1 or ARE2 or DGA1 | 22345606
r_2312: dihydroxyacetone phosphate acyltransferase (16:0), ER membrane | 2 H+ + palmitoyl-CoA + dihydroxyacetone phosphate => CoA + acylglycerone phosphate (16:0) | endoplasmic reticulum membrane | 2.3.1.15, 2.3.1.42 | SCT1 or GPT2 | 22345606
r_2313: dihydroxyacetone phosphate acyltransferase (16:1), ER membrane | 2 H+ + palmitoleoyl-CoA(4-) + dihydroxyacetone phosphate => CoA + acylglycerone phosphate (16:1) | endoplasmic reticulum membrane | 2.3.1.15, 2.3.1.42 | SCT1 or GPT2 | 22345606
r_2314: dihydroxyacetone phosphate acyltransferase (18:0), ER membrane | 2 H+ + stearoyl-CoA + dihydroxyacetone phosphate => CoA + acylglycerone phosphate (18:0) | endoplasmic reticulum membrane | 2.3.1.15, 2.3.1.42 | GPT2 | 22345606
r_2315: dihydroxyacetone phosphate acyltransferase (18:1), ER membrane | 2 H+ + oleoyl-CoA + dihydroxyacetone phosphate => CoA + acylglycerone phosphate (18:1) | endoplasmic reticulum membrane | 2.3.1.15, 2.3.1.42 | GPT2 | 22345606
r_2316: glycerol-3-phosphate acyltransferase (16:0), lipid particle | glycerol 3-phosphate [lipid particle] + 2 H+ [endoplasmic reticulum membrane] + palmitoyl-CoA [lipid particle] => CoA [lipid particle] + 1-acyl-sn-glycerol 3-phosphate (16:0) [lipid particle] | several | 2.3.1.15, 2.3.1.42 | GPT2 | 22345606
r_2340: 1-acyl-sn-glycerol-3-phosphate acyltransferase (1-16:0, 2-18:1), lipid particle | oleoyl-CoA + 1-acyl-sn-glycerol 3-phosphate (16:0) => CoA + phosphatidate (1-16:0, 2-18:1) | lipid particle | 2.3.1.51, 3.1.1.3 | SLC1 or TGL4 or TGL5 | 22345606
r_2317: glycerol-3-phosphate acyltransferase (16:1), lipid particle | glycerol 3-phosphate [lipid particle] + 2 H+ [endoplasmic reticulum membrane] + palmitoleoyl-CoA(4-) [lipid particle] => CoA [lipid particle] + 1-acyl-sn-glycerol 3-phosphate (16:1) [lipid particle] | several | 2.3.1.15, 2.3.1.42 | GPT2 | 22345606
r_2341: 1-acyl-sn-glycerol-3-phosphate acyltransferase (1-16:1, 2-18:1), lipid particle | oleoyl-CoA + 1-acyl-sn-glycerol 3-phosphate (16:1) => CoA + phosphatidate (1-16:1, 2-18:1) | lipid particle | 2.3.1.51, 3.1.1.3 | SLC1 or TGL4 or TGL5 | 22345606
r_2318: glycerol-3-phosphate acyltransferase (18:0), lipid particle | glycerol 3-phosphate [lipid particle] + 2 H+ [endoplasmic reticulum membrane] + stearoyl-CoA [lipid particle] => CoA [lipid particle] + 1-acyl-sn-glycerol 3-phosphate (18:0) [lipid particle] | several | 2.3.1.15, 2.3.1.42 | GPT2 | 22345606
r_2342: 1-acyl-sn-glycerol-3-phosphate acyltransferase (1-18:0, 2-18:1), lipid particle | oleoyl-CoA + 1-acyl-sn-glycerol 3-phosphate (18:0) => CoA + phosphatidate (1-18:0, 2-18:1) | lipid particle | 2.3.1.51, 3.1.1.3 | SLC1 or TGL4 or TGL5 | 22345606
r_2319: glycerol-3-phosphate acyltransferase (18:1), lipid particle | glycerol 3-phosphate [lipid particle] + 2 H+ [endoplasmic reticulum membrane] + oleoyl-CoA [lipid particle] => CoA [lipid particle] + 1-acyl-sn-glycerol 3-phosphate (18:1) [lipid particle] | several | 2.3.1.15, 2.3.1.42 | GPT2 | 22345606
r_2343: 1-acyl-sn-glycerol-3-phosphate acyltransferase (1-18:1, 2-18:1), lipid particle | oleoyl-CoA + 1-acyl-sn-glycerol 3-phosphate (18:1) => CoA + phosphatidate (1-18:1, 2-18:1) | lipid particle | 2.3.1.51, 3.1.1.3 | SLC1 or TGL4 or TGL5 | 22345606
r_2320: dihydroxyacetone phosphate acyltransferase (16:0), lipid particle | dihydroxyacetone phosphate + 2 H+ + palmitoyl-CoA => CoA + acylglycerone phosphate (16:0) | lipid particle | 2.3.1.15, 2.3.1.42 | GPT2 | 22345606
r_2321: dihydroxyacetone phosphate acyltransferase (16:1), lipid particle | dihydroxyacetone phosphate + 2 H+ + palmitoleoyl-CoA(4-) => CoA + acylglycerone phosphate (16:1) | lipid particle | 2.3.1.15, 2.3.1.42 | GPT2 | 22345606
r_2322: dihydroxyacetone phosphate acyltransferase (18:0), lipid particle | dihydroxyacetone phosphate + 2 H+ + stearoyl-CoA => CoA + acylglycerone phosphate (18:0) | lipid particle | 2.3.1.15, 2.3.1.42 | GPT2 | 22345606
r_2323: dihydroxyacetone phosphate acyltransferase (18:1), lipid particle | dihydroxyacetone phosphate + 2 H+ + oleoyl-CoA => CoA + acylglycerone phosphate (18:1) | lipid particle | 2.3.1.15, 2.3.1.42 | GPT2 | 22345606
r_3240: lysoPA phosphatase (16:0), cytoplasm | H2O + 1-acyl-sn-glycerol 3-phosphate (16:0) => 2 H+ + phosphate + 1-monoglyceride (16:0) | cytoplasm | - | PHM8 | 22345606
r_3241: lysoPA phosphatase (16:1), cytoplasm | H2O + 1-acyl-sn-glycerol 3-phosphate (16:1) => 2 H+ + phosphate + 1-monoglyceride (16:1) | cytoplasm | - | PHM8 | 22345606
r_3242: lysoPA phosphatase (18:0), cytoplasm | H2O + 1-acyl-sn-glycerol 3-phosphate (18:0) => 2 H+ + phosphate + 1-monoglyceride (18:0) | cytoplasm | - | PHM8 | 22345606
r_3243: lysoPA phosphatase (18:1), cytoplasm | H2O + 1-acyl-sn-glycerol 3-phosphate (18:1) => 2 H+ + phosphate + 1-monoglyceride (18:1) | cytoplasm | - | PHM8 | 22345606
r_3244: lysoPA phosphatase (16:0), vacuolar membrane | H2O + 1-acyl-sn-glycerol 3-phosphate (16:0) => phosphate + 2 H+ + 1-monoglyceride (16:0) | vacuolar membrane | 3.1.3.4, 3.1.3.81 | DPP1 | 22345606
r_3245: lysoPA phosphatase (16:1), vacuolar membrane | H2O + 1-acyl-sn-glycerol 3-phosphate (16:1) => phosphate + 2 H+ + 1-monoglyceride (16:1) | vacuolar membrane | 3.1.3.4, 3.1.3.81 | DPP1 | 22345606
r_3246: lysoPA phosphatase (18:0), vacuolar membrane | H2O + 1-acyl-sn-glycerol 3-phosphate (18:0) => phosphate + 2 H+ + 1-monoglyceride (18:0) | vacuolar membrane | 3.1.3.4, 3.1.3.81 | DPP1 | 22345606
r_3247: lysoPA phosphatase (18:1), vacuolar membrane | H2O + 1-acyl-sn-glycerol 3-phosphate (18:1) => phosphate + 2 H+ + 1-monoglyceride (18:1) | vacuolar membrane | 3.1.3.4, 3.1.3.81 | DPP1 | 22345606
r_3248: lysoPA phosphatase (16:0), Golgi membrane | H2O + 1-acyl-sn-glycerol 3-phosphate (16:0) => phosphate + 2 H+ + 1-monoglyceride (16:0) | Golgi membrane | 3.1.3.-, 3.1.3.4 | LPP1 | 22345606
r_3249: lysoPA phosphatase (16:1), Golgi membrane | H2O + 1-acyl-sn-glycerol 3-phosphate (16:1) => phosphate + 2 H+ + 1-monoglyceride (16:1) | Golgi membrane | 3.1.3.-, 3.1.3.4 | LPP1 | 22345606
r_3250: lysoPA phosphatase (18:0), Golgi membrane | H2O + 1-acyl-sn-glycerol 3-phosphate (18:0) => phosphate + 2 H+ + 1-monoglyceride (18:0) | Golgi membrane | 3.1.3.-, 3.1.3.4 | LPP1 | 22345606
r_3251: lysoPA phosphatase (18:1), Golgi membrane | H2O + 1-acyl-sn-glycerol 3-phosphate (18:1) => phosphate + 2 H+ + 1-monoglyceride (18:1) | Golgi membrane | 3.1.3.-, 3.1.3.4 | LPP1 | 22345606
r_3304: DAG lipase (1-16:0, 2-18:1), mitochondrion | H2O + diglyceride (1-16:0, 2-18:1) => H+ + 1-monoglyceride (16:0) + oleate | mitochondrion | 3.1.1.3 | TGL2 | 22345606
r_3305: DAG lipase (1-16:1, 2-18:1), mitochondrion | H2O + diglyceride (1-16:1, 2-18:1) => H+ + oleate + 1-monoglyceride (16:1) | mitochondrion | 3.1.1.3 | TGL2 | 22345606
r_3306: DAG lipase (1-18:0, 2-18:1), mitochondrion | H2O + diglyceride (1-18:0, 2-18:1) => H+ + oleate + 1-monoglyceride (18:0) | mitochondrion | 3.1.1.3 | TGL2 | 22345606
r_3307: DAG lipase (1-18:1, 2-18:1), mitochondrion | H2O + diglyceride (1-18:1, 2-18:1) => H+ + oleate + 1-monoglyceride (18:1) | mitochondrion | 3.1.1.3 | TGL2 | 22345606
r_3316: PC phospholipase A2 (1-16:0, 2-16:1), lipid particle | H2O + phosphatidylcholine (1-16:0, 2-16:1) => H+ + palmitoleate + 1-acylglycerophosphocholine (16:0) | lipid particle | 3.1.1.3 | TGL4 | 22345606
r_3317: PC phospholipase A2 (1-16:1, 2-16:1), lipid particle | H2O + phosphatidylcholine (1-16:1, 2-16:1) => H+ + palmitoleate + 1-acylglycerophosphocholine (16:1) | lipid particle | 3.1.1.3 | TGL4 | 22345606
r_3318: PC phospholipase A2 (1-18:0, 2-16:1), lipid particle | H2O + phosphatidylcholine (1-18:0, 2-16:1) => H+ + palmitoleate + 1-acylglycerophosphocholine (18:0) | lipid particle | 3.1.1.3 | TGL4 | 22345606
r_3319: PC phospholipase A2 (1-18:1, 2-16:1), lipid particle | H2O + phosphatidylcholine (1-18:1, 2-16:1) => H+ + palmitoleate + 1-acylglycerophosphocholine (18:1) | lipid particle | 3.1.1.3 | TGL4 | 22345606
r_3320: PC phospholipase A2 (1-16:0, 2-18:1), lipid particle | H2O + phosphatidylcholine (1-16:0, 2-18:1) => H+ + oleate + 1-acylglycerophosphocholine (16:0) | lipid particle | 3.1.1.3 | TGL4 | 22345606
r_3321: PC phospholipase A2 (1-16:1, 2-18:1), lipid particle | H2O + phosphatidylcholine (1-16:1, 2-18:1) => H+ + oleate + 1-acylglycerophosphocholine (16:1) | lipid particle | 3.1.1.3 | TGL4 | 22345606